(5Z)-dodec-5-enoate biosynthesis II in an organism or community that the file does not name
Subsystem of BPE_RA7 (Devlin-Moyer/macaw), a genome-scale metabolic model of an organism or community that the file does not name. It holds 3 reactions and 10 genes.

1. 3-oxo-cis-Delta5-dodecenoyl-[acp] reductase, EC 1.1.1.100
   NADPH + H+ + O-[S-3-oxo-(5Z-dodecenoylpantetheine)-4'-phosphoryl]-L-serine residue -> NADP+ + O-[S-(3R)-hydroxy-(5Z)-dodecenoylpantetheine-4'-phosphoryl]-L-serine residue  (system)
   Genes: BP0813 or BP1128 or BP1132 or BP1222 or BP1668 or BP1785 or BP2441

2. 3-hydroxy cis Delta5-dodecenoyl-[acp] dehydratase, EC 4.2.1.59
   O-[S-(3R)-hydroxy-(5Z)-dodecenoylpantetheine-4'-phosphoryl]-L-serine residue -> O-[S-(2E,5Z-dodecadienoylpantetheine)-4'-phosphoryl]-L-serine residue + H2O  (system)
   Genes: BP1430

3. cis-Delta5-dodecenoyl-[acp]:NAD+ oxidoreductase, EC 1.3.1.9
   NADH + H+ + O-[S-(2E,5Z-dodecadienoylpantetheine)-4'-phosphoryl]-L-serine residue -> Cis-Delta5-dodecenoyl-ACPs + NAD+  (system)
   Genes: BP1002 or BP3215

Genes: BP1002, BP3215, BP0813, BP1128, BP1132, BP1222, BP1668, BP1785, BP2441, BP1430